999409.3 (emmamglass/ProbioticsAndWomensHealth): Lysine degradation
Organism: [Clostridium] clostridioforme 90B1
6 reactions and 6 genes.
The model file names no subsystems; reactions are grouped by the subsystem or pathway that their identifiers have in BiGG, VMH, KEGG or MetaCyc, so a group may be only a fragment of its pathway.
Gene identifiers with a prefix, such as fpla:A4U99_00285, appear to be sequence matches in KEGG and can belong to other species.

reaction | equation | compartment | EC | gene rule | PMID
rxn00994_c: Butanoyl-CoA:acetoacetate CoA-transferase | Acetoacetate + Butyryl-CoA ⇌ Acetoacetyl-CoA + Butyrate | cytosol | 2.8.3.9 | fpla:A4U99_00285 or ibu:IB211_03340 | -
rxn00321_c: L-Lysine 2,3-aminomutase | L-Lysine ⇌ L-beta-Lysine | cytosol | 5.4.3.2 | lacy:A4V08_08900 | -
rxn11968_c: D-Lysine:2-oxocarboxylate aminotransferase | D-Lysine + 2-Oxo acid ⇌ 2-Oxo-6-aminocaproate + D-Amino acid | cytosol | 2.6.1.21 | lacy:A4V08_09160 | -
rxn03204_c: 2,5-Diaminohexanoate:NAD+ oxidoreductase (deaminating) | 2,5-Diaminohexanoate + H2O + NAD ⇌ 2-Amino-5-oxohexanoate + NADH + NH3 + H+ | cytosol | 1.4.1.12 | lacy:A4V08_05170 | -
rxn03205_c: 2,5-Diaminohexanoate:NADP+ oxidoreductase (deaminating) | H2O + NADP + 2,5-Diaminohexanoate ⇌ NADPH + NH3 + H+ + 2-Amino-5-oxohexanoate | cytosol | 1.4.1.12 | lacy:A4V08_05170 | -
rxn02266_c: Acetyl-CoA:N6-hydroxy-L-lysine 6-acetyltransferase | N6-Hydroxy-L-lysine + Acetyl-CoA → N6-Acetyl-N6-hydroxylysine + CoA | cytosol | 2.3.1.102 | hpel:HZS54_05520 | -

Genes: fpla:A4U99_00285, ibu:IB211_03340, lacy:A4V08_08900, lacy:A4V08_09160, lacy:A4V08_05170, hpel:HZS54_05520